Vitamin B6 metabolism - Ralstonia solanacearum CFBP2957
KEGG pathway rsc00750
Organism: Ralstonia solanacearum CFBP2957 (Prokaryotes > Bacteria > Betaproteobacteria > Ralstonia)
Genes are placed on KEGG's reference pathway by orthology. The organism may not use every step.
Class: Metabolism > Metabolism of cofactors and vitamins

Pyridoxal phosphate biosynthesis, erythrose-4P => pyridoxal-P (module M00124, partly present):
1. D-Erythrose 4-phosphate <=> 4-Phospho-D-erythronate. Reaction R01825. No gene is listed for this step.
2. 4-Phospho-D-erythronate <=> 2-Oxo-3-hydroxy-4-phosphobutanoate. Reaction R04210. No gene is listed for this step.
3. 2-Oxo-3-hydroxy-4-phosphobutanoate <=> O-Phospho-4-hydroxy-L-threonine. O-Phospho-4-hydroxy-L-threonine + 2-Oxoglutarate <=> 2-Oxo-3-hydroxy-4-phosphobutanoate + L-Glutamate (R05085, EC 2.6.1.52). Catalysed by phosphoserine aminotransferase: serC (RCFBP_20578).
4. O-Phospho-4-hydroxy-L-threonine => 2-Amino-3-oxo-4-phosphonooxybutyrate. O-Phospho-4-hydroxy-L-threonine + NAD+ <=> 2-Amino-3-oxo-4-phosphonooxybutyrate + NADH + H+ (R05681, EC 1.1.1.262). Catalysed by 4-hydroxythreonine-4-phosphate dehydrogenase: pdxA (RCFBP_20964).
5. 2-Amino-3-oxo-4-phosphonooxybutyrate => 3-Amino-2-oxopropyl phosphate. 2-Amino-3-oxo-4-phosphonooxybutyrate <=> 3-Amino-2-oxopropyl phosphate + CO2 (R07406, EC 1.1.1.262). Catalysed by 4-hydroxythreonine-4-phosphate dehydrogenase: pdxA.
6. 3-Amino-2-oxopropyl phosphate => Pyridoxine phosphate. 3-Amino-2-oxopropyl phosphate + 1-Deoxy-D-xylulose 5-phosphate <=> Pyridoxine phosphate + Orthophosphate + 2 H2O (R05838, EC 2.6.99.2). Catalysed by pyridoxine 5-phosphate synthase: pdxJ (RCFBP_20411).
7. Pyridoxine phosphate => Pyridoxal phosphate. Pyridoxine phosphate + Oxygen <=> Hydrogen peroxide + Pyridoxal phosphate (R00278, EC 1.4.3.5). Catalysed by pyridoxamine 5'-phosphate oxidase: pdxH (RCFBP_20648).

Further reactions:
  O-Phospho-4-hydroxy-L-threonine => 4-Hydroxy-L-threonine. O-Phospho-4-hydroxy-L-threonine + H2O <=> 4-Hydroxy-L-threonine + Orthophosphate (R05086, EC 4.2.3.1). Catalysed by threonine synthase: thrC (RCFBP_20098).
  Pyridoxine <=> Pyridoxal. Pyridoxine + Oxygen <=> Pyridoxal + Hydrogen peroxide (R01711, EC 1.4.3.5). Catalysed by pyridoxamine 5'-phosphate oxidase: pdxH.
  Pyridoxamine phosphate => Pyridoxal phosphate. Pyridoxamine phosphate + H2O + Oxygen <=> Pyridoxal phosphate + Ammonia + Hydrogen peroxide (R00277, EC 1.4.3.5). Catalysed by pyridoxamine 5'-phosphate oxidase: pdxH.
  Pyridoxamine <=> Pyridoxal. Pyridoxamine + H2O + Oxygen <=> Pyridoxal + Ammonia + Hydrogen peroxide (R01710, EC 1.4.3.5). Catalysed by pyridoxamine 5'-phosphate oxidase: pdxH.
